One subsystem of 947 (emmaatlls/git_repository_emma), a genome-scale metabolic model of an organism or community that the file does not name: 116 reactions and 18 genes.
The model file names no subsystems; reactions are grouped by the subsystem or pathway that their identifiers have in BiGG, VMH, KEGG or MetaCyc, so a group may be only a fragment of its pathway.

1. 2 acyl acyl carrier protein glycerophospho glycerol acyltransferase  n C160
   2-Acyl-sn-glycero-3-phosphoglycerol (n-C16:0) + Palmitoyl-ACP (n-C16:0ACP) → Acyl carrier protein + Phosphatidylglycerol (dihexadecanoyl, n-C16:0)  (cytosol)
   Genes: BCAAOG_03579

2. 2 acyl acyl carrier protein glycerophospho glycerol acyltransferase  n C160
   2-Acyl-sn-glycero-3-phosphoglycerol (n-C18:1) + Cis-octadec-11-enoyl-[acyl-carrier protein] (n-C18:1) → Acyl carrier protein + Phosphatidylglycerol (dioctadec-11-enoyl, n-C18:1)  (cytosol)
   Genes: BCAAOG_03579

3. 2 acyl acyl carrier protein glycerophospho glycerol acyltransferase  n C160
   2-Acyl-sn-glycero-3-phosphoethanolamine (n-C16:0) + Palmitoyl-ACP (n-C16:0ACP) → Acyl carrier protein + Phosphatidylethanolamine (dihexadecanoyl, n-C16:0)  (cytosol)
   Genes: BCAAOG_03579

4. 2 acyl acyl carrier protein glycerophospho glycerol acyltransferase  n C160
   2-Acyl-sn-glycero-3-phosphoethanolamine (n-C18:1) + Cis-octadec-11-enoyl-[acyl-carrier protein] (n-C18:1) → Acyl carrier protein + Phosphatidylethanolamine (dioctadec-11-enoyl, n-C18:1)  (cytosol)
   Genes: BCAAOG_03579

5. 2-acyl-glycerophospho-ethanolamine acyltransferase (n-C12:0)
   2-Acyl-sn-glycero-3-phosphoethanolamine (n-C12:0) + ATP + Dodecanoate (n-C12:0) → AMP + Phosphatidylethanolamine (didodecanoyl, n-C12:0) + Diphosphate  (cytosol)

6. 2-acyl-glycerophospho-ethanolamine acyltransferase (n-C14:1)
   2-Acyl-sn-glycero-3-phosphoethanolamine (n-C14:1) + ATP + Tetradecenoate (n-C14:1) → AMP + Phosphatidylethanolamine (ditetradec-7-enoyl, n-C14:1) + Diphosphate  (cytosol)

7. 2-acyl-glycerophospho-ethanolamine acyltransferase (n-C18:0), EC 2.3.1.40
   2-Acyl-sn-glycero-3-phosphoethanolamine (n-C18:0) + ATP + Octadecanoate (n-C18:0) → AMP + Phosphatidylethanolamine (dioctadecanoyl, n-C18:0) + Diphosphate  (cytosol)

8. 2-acyl-glycerophospho-glycerol acyltransferase (n-C18:0)
   2-Acyl-sn-glycero-3-phosphoglycerol (n-C18:0) + ATP + Octadecanoate (n-C18:0) → AMP + Phosphatidylglycerol (dioctadecanoyl, n-C18:0) + Diphosphate  (cytosol)

9. Acyl-(acyl carrier protein):phosphate acyltransferase (C14:0)
   H+ + Myristoyl-ACP (n-C14:0ACP) + Phosphate → Acyl carrier protein + Tetradecanoyl-phosphate (n-C14:0)  (cytosol)
   Genes: BCAAOG_01554 or (BCAAOG_01554 and BCAAOG_03319)

10. Acylphosphatase (C14:0)
   H2O + Tetradecanoyl-phosphate (n-C14:0) → 2 H+ + Phosphate + Tetradecanoate (n-C14:0)  (cytosol)

11. 2-acyl-glycerophospho-ethanolamine acyltransferase (n-C14:0)
   2-Acyl-sn-glycero-3-phosphoethanolamine (n-C14:0) + ATP + Tetradecanoate (n-C14:0) → AMP + Phosphatidylethanolamine (ditetradecanoyl, n-C14:0) + Diphosphate  (cytosol)

12. Acyl-(acyl carrier protein):phosphate acyltransferase (C16:0)
   H+ + Palmitoyl-ACP (n-C16:0ACP) + Phosphate → Acyl carrier protein + Hexadecanoyl-phosphate (n-C16:0)  (cytosol)
   Genes: BCAAOG_01554 or (BCAAOG_01554 and BCAAOG_03319)

13. Acyl-phosphate:glycerol-3-phosphate acyltransferase (C16:0)
   Glycerol 3-phosphate + Hexadecanoyl-phosphate (n-C16:0) → 1-hexadecanoyl-sn-glycerol 3-phosphate + H+ + Phosphate  (cytosol)
   Genes: BCAAOG_01385

14. 1-hexadecanoyl-sn-glycerol 3-phosphate O-acyltransferase (n-C16:0), EC 2.3.1.51
   1-hexadecanoyl-sn-glycerol 3-phosphate + Palmitoyl-ACP (n-C16:0ACP) → Acyl carrier protein + 1,2-dihexadecanoyl-sn-glycerol 3-phosphate  (cytosol)
   Genes: BCAAOG_01563

15. CDP-diacylglycerol synthetase (n-C16:0), EC 2.7.7.41
   CTP + H+ + 1,2-dihexadecanoyl-sn-glycerol 3-phosphate → CDP-1,2-dihexadecanoylglycerol + Diphosphate  (cytosol)
   Genes: BCAAOG_03599

16. Phosphatidylglycerol synthase (n-C16:0), EC 2.7.8.5
   CDP-1,2-dihexadecanoylglycerol + Glycerol 3-phosphate → CMP + H+ + Phosphatidylglycerophosphate (dihexadecanoyl, n-C16:0)  (cytosol)
   Genes: BCAAOG_03578

17. Phosphatidylserine syntase (n-C16:0), EC 2.7.8.8
   CDP-1,2-dihexadecanoylglycerol + L-Serine → CMP + H+ + Phosphatidylserine (dihexadecanoyl, n-C16:0)  (cytosol)
   Genes: BCAAOG_03608

18. Phosphatidylserine decarboxylase (n-C16:0), EC 4.1.1.65
   H+ + Phosphatidylserine (dihexadecanoyl, n-C16:0) → CO2 + Phosphatidylethanolamine (dihexadecanoyl, n-C16:0)  (cytosol)
   Genes: BCAAOG_03609

19. Phosphatidate phosphatase (n-C16:0), EC 3.1.3.4
   H2O + 1,2-dihexadecanoyl-sn-glycerol 3-phosphate → 1,2-Diacyl-sn-glycerol (dihexadecanoyl, n-C16:0) + Phosphate  (cytosol)

20. Diacylglycerol kinase (n-C16:0), EC 2.7.1.107
   1,2-Diacyl-sn-glycerol (dihexadecanoyl, n-C16:0) + ATP → ADP + H+ + 1,2-dihexadecanoyl-sn-glycerol 3-phosphate  (cytosol)
   Genes: BCAAOG_02415

21. Acyl-(acyl carrier protein):phosphate acyltransferase (C18:1)
   H+ + Cis-octadec-11-enoyl-[acyl-carrier protein] (n-C18:1) + Phosphate → Acyl carrier protein + Octadecanoyl-phosphate (n-C18:1)  (cytosol)
   Genes: BCAAOG_01554 or (BCAAOG_01554 and BCAAOG_03319)

22. Acyl-phosphate:glycerol-3-phosphate acyltransferase (C18:1)
   Glycerol 3-phosphate + Octadecanoyl-phosphate (n-C18:1) → 1-octadec-11-enoyl-sn-glycerol 3-phosphate + H+ + Phosphate  (cytosol)
   Genes: BCAAOG_01385

23. 1-octadec-7-enoyl-sn-glycerol 3-phosphate O-acyltransferase (n-C18:1), EC 2.3.1.51
   1-octadec-11-enoyl-sn-glycerol 3-phosphate + Cis-octadec-11-enoyl-[acyl-carrier protein] (n-C18:1) → Acyl carrier protein + 1,2-dioctadec-11-enoyl-sn-glycerol 3-phosphate  (cytosol)
   Genes: BCAAOG_01563

24. CDP-diacylglycerol synthetase (n-C18:1), EC 2.7.7.41
   CTP + H+ + 1,2-dioctadec-11-enoyl-sn-glycerol 3-phosphate → CDP-1,2-dioctadec-11-enoylglycerol + Diphosphate  (cytosol)
   Genes: BCAAOG_03599

25. Phosphatidylglycerol synthase (n-C18:1), EC 2.7.8.5
   CDP-1,2-dioctadec-11-enoylglycerol + Glycerol 3-phosphate → CMP + H+ + Phosphatidylglycerophosphate (dioctadec-11-enoyl, n-C18:1)  (cytosol)
   Genes: BCAAOG_03578

26. Phosphatidylserine syntase (n-C18:1), EC 2.7.8.8
   CDP-1,2-dioctadec-11-enoylglycerol + L-Serine → CMP + H+ + Phosphatidylserine (dioctadec-11-enoyl, n-C18:1)  (cytosol)

27. Phosphatidylserine decarboxylase (n-C18:1), EC 4.1.1.65
   H+ + Phosphatidylserine (dioctadec-11-enoyl, n-C18:1) → CO2 + Phosphatidylethanolamine (dioctadec-11-enoyl, n-C18:1)  (cytosol)
   Genes: BCAAOG_03609

28. Phosphatidate phosphatase (n-C18:1)
   H2O + 1,2-dioctadec-11-enoyl-sn-glycerol 3-phosphate → 1,2-Diacyl-sn-glycerol (dioctadec-11-enoyl, n-C18:1) + Phosphate  (cytosol)

29. Diacylglycerol kinase (n-C18:1)
   1,2-Diacyl-sn-glycerol (dioctadec-11-enoyl, n-C18:1) + ATP → ADP + H+ + 1,2-dioctadec-11-enoyl-sn-glycerol 3-phosphate  (cytosol)
   Genes: BCAAOG_02415

30. Aldose reductase (acetol)
   Acetol cytosol + H+ + NADH → (R)-Propane-1,2-diol + NAD+  (cytosol)

31. Diacylglycerol kinase (n-C12:0)
   1,2-Diacyl-sn-glycerol (didodecanoyl, n-C12:0) + ATP → ADP + H+ + 1,2-didodecanoyl-sn-glycerol 3-phosphate  (cytosol)
   Genes: BCAAOG_02415

32. CDP-diacylglycerol synthetase (n-C12:0), EC 2.7.7.41
   CTP + H+ + 1,2-didodecanoyl-sn-glycerol 3-phosphate → CDP-1,2-didodecanoylglycerol + Diphosphate  (cytosol)
   Genes: BCAAOG_03599

33. Phosphatidylglycerol synthase (n-C12:0), EC 2.7.8.5
   CDP-1,2-didodecanoylglycerol + Glycerol 3-phosphate → CMP + H+ + Phosphatidylglycerophosphate (didodecanoyl, n-C12:0)  (cytosol)
   Genes: BCAAOG_03578

34. Phosphatidylglycerol phosphate phosphatase (n-C14:0), EC 3.1.3.27
   H2O + Phosphatidylglycerophosphate (didodecanoyl, n-C12:0) → Phosphatidylglycerol (didodecanoyl, n-C12:0) + Phosphate  (cytosol)

35. Diacylglycerol kinase (n-C14:0)
   1,2-Diacyl-sn-glycerol (ditetradecanoyl, n-C14:0) + ATP → ADP + H+ + 1,2-ditetradecanoyl-sn-glycerol 3-phosphate  (cytosol)
   Genes: BCAAOG_02415

36. CDP-diacylglycerol synthetase (n-C14:0), EC 2.7.7.41
   CTP + H+ + 1,2-ditetradecanoyl-sn-glycerol 3-phosphate → CDP-1,2-ditetradecanoylglycerol + Diphosphate  (cytosol)
   Genes: BCAAOG_03599

37. Phosphatidylglycerol synthase (n-C14:0)
   CDP-1,2-ditetradecanoylglycerol + Glycerol 3-phosphate → CMP + H+ + Phosphatidylglycerophosphate (ditetradecanoyl, n-C14:0)  (cytosol)
   Genes: BCAAOG_03578

38. Phosphatidylglycerol phosphate phosphatase (n-C14:0)
   H2O + Phosphatidylglycerophosphate (ditetradecanoyl, n-C14:0) → Phosphatidylglycerol (ditetradecanoyl, n-C14:0) + Phosphate  (cytosol)

39. Diacylglycerol kinase (n-C14:1)
   1,2-Diacyl-sn-glycerol (ditetradec-7-enoyl, n-C14:1) + ATP → ADP + H+ + 1,2-ditetradec-7-enoyl-sn-glycerol 3-phosphate  (cytosol)
   Genes: BCAAOG_02415

40. CDP-diacylglycerol synthetase (n-C14:1), EC 2.7.7.41
   CTP + H+ + 1,2-ditetradec-7-enoyl-sn-glycerol 3-phosphate → CDP-1,2-ditetradec-7-enoylglycerol + Diphosphate  (cytosol)
   Genes: BCAAOG_03599

41. Phosphatidylglycerol synthase (n-C14:1)
   CDP-1,2-ditetradec-7-enoylglycerol + Glycerol 3-phosphate → CMP + H+ + Phosphatidylglycerophosphate (ditetradec-7-enoyl, n-C14:1)  (cytosol)
   Genes: BCAAOG_03578

42. Phosphatidylglycerol phosphate phosphatase (n-C14:1)
   H2O + Phosphatidylglycerophosphate (ditetradec-7-enoyl, n-C14:1) → Phosphatidylglycerol (ditetradec-7-enoyl, n-C14:1) + Phosphate  (cytosol)

43. Diacylglycerol kinase (n-C16:1)
   1,2-Diacyl-sn-glycerol (dihexadec-9-enoyl, n-C16:1) + ATP → ADP + H+ + 1,2-dihexadec-9-enoyl-sn-glycerol 3-phosphate  (cytosol)
   Genes: BCAAOG_02415

44. CDP-diacylglycerol synthetase (n-C16:1), EC 2.7.7.41
   CTP + H+ + 1,2-dihexadec-9-enoyl-sn-glycerol 3-phosphate → CDP-1,2-dihexadec-9-enoylglycerol + Diphosphate  (cytosol)
   Genes: BCAAOG_03599

45. Phosphatidylglycerol synthase (n-C16:1), EC 2.7.8.5
   CDP-1,2-dihexadec-9-enoylglycerol + Glycerol 3-phosphate → CMP + H+ + Phosphatidylglycerophosphate (dihexadec-9-enoyl, n-C16:1)  (cytosol)
   Genes: BCAAOG_03578

46. Phosphatidylserine syntase (n-C16:1), EC 2.7.8.8
   CDP-1,2-dihexadec-9-enoylglycerol + L-Serine → CMP + H+ + Phosphatidylserine (dihexadec-9-enoyl, n-C16:1)  (cytosol)

47. Phosphatidylserine decarboxylase (n-C16:1), EC 4.1.1.65
   H+ + Phosphatidylserine (dihexadec-9-enoyl, n-C16:1) → CO2 + Phosphatidylethanolamine (dihexadec-9enoyl, n-C16:1)  (cytosol)
   Genes: BCAAOG_03609

48. Diacylglycerol kinase (n-C18:0)
   1,2-Diacyl-sn-glycerol (dioctadecanoyl, n-C18:0) + ATP → ADP + H+ + 1,2-dioctadecanoyl-sn-glycerol 3-phosphate  (cytosol)
   Genes: BCAAOG_02415

49. CDP-diacylglycerol synthetase (n-C18:0), EC 2.7.7.41
   CTP + H+ + 1,2-dioctadecanoyl-sn-glycerol 3-phosphate → CDP-1,2-dioctadecanoylglycerol + Diphosphate  (cytosol)
   Genes: BCAAOG_03599

50. Phosphatidylglycerol synthase (n-C18:0), EC 2.7.8.5
   CDP-1,2-dioctadecanoylglycerol + Glycerol 3-phosphate → CMP + H+ + Phosphatidylglycerophosphate (dioctadecanoyl, n-C18:0)  (cytosol)
   Genes: BCAAOG_03578

51. Glycerophosphodiester phosphodiesterase (Glycerophosphocholine), EC 3.1.4.2, 3.1.4.46
   Sn-Glycero-3-phosphocholine + H2O → Choline + Glycerol 3-phosphate + H+  (cytosol)
   Genes: BCAAOG_00804

52. Glycerol-3-phosphate acyltransferase (C16:0), EC 2.3.1.15
   Glycerol 3-phosphate + Palmitoyl-ACP (n-C16:0ACP) → 1-hexadecanoyl-sn-glycerol 3-phosphate + Acyl carrier protein  (cytosol)
   Genes: BCAAOG_02513 or BCAAOG_03319

53. Glycerol-3-phosphate acyltransferase (C18:1), EC 2.3.1.15
   Glycerol 3-phosphate + Cis-octadec-11-enoyl-[acyl-carrier protein] (n-C18:1) → 1-octadec-11-enoyl-sn-glycerol 3-phosphate + Acyl carrier protein  (cytosol)
   Genes: BCAAOG_02513 or BCAAOG_03319

54. Glycerol 3 phosphate dehydrogenase  NAD, EC 1.1.1.8, 1.1.1.94
   Dihydroxyacetone phosphate + H+ + NADH ⇌ Glycerol 3-phosphate + NAD+  (cytosol)
   Genes: BCAAOG_01759

55. Glycerol 3 phosphate dehydrogenase  menaquinone 7
   Glycerol 3-phosphate + Menaquinone 7 → Dihydroxyacetone phosphate + Menaquinol 7  (cytosol)
   Genes: BCAAOG_00626

56. Lysophospholipase L2 (2-acylglycerophosphoethanolamine, n-C16:0), EC 3.1.1.5
   2-Acyl-sn-glycero-3-phosphoethanolamine (n-C16:0) + H2O → Sn-Glycero-3-phosphoethanolamine + H+ + Hexadecanoate (n-C16:0)  (cytosol)
   Genes: BCAAOG_00643

57. Glycerophosphodiester phosphodiesterase (Glycerophosphoethanolamine), EC 3.1.4.2, 3.1.4.46
   Sn-Glycero-3-phosphoethanolamine + H2O → Ethanolamine + Glycerol 3-phosphate + H+  (cytosol)
   Genes: BCAAOG_00804

58. Lysophospholipase L2 (2-acylglycerophosphoethanolamine, n-C16:1)
   2-Acyl-sn-glycero-3-phosphoethanolamine (n-C16:1) + H2O → Sn-Glycero-3-phosphoethanolamine + H+ + Hexadecenoate (n-C16:1)  (cytosol)
   Genes: BCAAOG_00643

59. Lysophospholipase L2 (2-acylglycerophosphoethanolamine, n-C18:1)
   2-Acyl-sn-glycero-3-phosphoethanolamine (n-C18:1) + H2O → Sn-Glycero-3-phosphoethanolamine + H+ + Octadecenoate (n-C18:1)  (cytosol)
   Genes: BCAAOG_00643

60. Lysophospholipase L2 (2-acylglycerophosphoglycerol, n-C16:0)
   2-Acyl-sn-glycero-3-phosphoglycerol (n-C16:0) + H2O → Glycerophosphoglycerol + H+ + Hexadecanoate (n-C16:0)  (cytosol)
   Genes: BCAAOG_00643

61. Glycerophosphodiester phosphodiesterase (Glycerophosphoglycerol), EC 3.1.4.46
   Glycerophosphoglycerol + H2O → Glycerol 3-phosphate + Glycerol + H+  (cytosol)

62. Lysophospholipase L2 (2-acylglycerophosphoglycerol, n-C16:1)
   2-Acyl-sn-glycero-3-phosphoglycerol (n-C16:1) + H2O → Glycerophosphoglycerol + H+ + Hexadecenoate (n-C16:1)  (cytosol)
   Genes: BCAAOG_00643

63. Lysophospholipase L2 (2-acylglycerophosphoglycerol, n-C18:1)
   2-Acyl-sn-glycero-3-phosphoglycerol (n-C18:1) + H2O → Glycerophosphoglycerol + H+ + Octadecenoate (n-C18:1)  (cytosol)
   Genes: BCAAOG_00643

64. Phosphatidylglycerol phosphate phosphatase (periplasm, n-C14:0), EC 3.1.3.27
   H2O + Phosphatidylglycerophosphate (didodecanoyl, n-C12:0) → Phosphatidylglycerol (didodecanoyl, n-C12:0) + Phosphate  (periplasm)

65. Cardiolipin synthase (periplasmic, n-C12:0)
   2 Phosphatidylglycerol (didodecanoyl, n-C12:0) ⇌ Cardiolipin (tetradodecanoyl, n-C12:0) + Glycerol  (periplasm)
   Genes: BCAAOG_01986

66. Cardiolipin hydrolase (periplasm, n-C12:0)
   Cardiolipin (tetradodecanoyl, n-C12:0) + H2O → H+ + 1,2-didodecanoyl-sn-glycerol 3-phosphate + Phosphatidylglycerol (didodecanoyl, n-C12:0)  (periplasm)

67. Phosphatidate phosphatase (periplasmic, n-C12:0)
   H2O + 1,2-didodecanoyl-sn-glycerol 3-phosphate → 1,2-Diacyl-sn-glycerol (didodecanoyl, n-C12:0) + Phosphate  (periplasm)

68. Cardiolipin synthase (periplasmic, n-C14:0)
   2 Phosphatidylglycerol (ditetradecanoyl, n-C14:0) ⇌ Cardiolipin (tetratetradecanoyl, n-C14:0) + Glycerol  (periplasm)
   Genes: BCAAOG_01986

69. Cardiolipin hydrolase (periplasm, n-C14:0)
   Cardiolipin (tetratetradecanoyl, n-C14:0) + H2O → H+ + 1,2-ditetradecanoyl-sn-glycerol 3-phosphate + Phosphatidylglycerol (ditetradecanoyl, n-C14:0)  (periplasm)

70. Phosphatidate phosphatase (periplasmic, n-C14:0)
   H2O + 1,2-ditetradecanoyl-sn-glycerol 3-phosphate → 1,2-Diacyl-sn-glycerol (ditetradecanoyl, n-C14:0) + Phosphate  (periplasm)

71. Cardiolipin synthase (periplasmic, n-C14:1)
   2 Phosphatidylglycerol (ditetradec-7-enoyl, n-C14:1) ⇌ Cardiolipin (tetratetradec-7-enoyl, n-C14:1) + Glycerol  (periplasm)
   Genes: BCAAOG_01986

72. Cardiolipin hydrolase (periplasm, n-C14:1)
   Cardiolipin (tetratetradec-7-enoyl, n-C14:1) + H2O → H+ + 1,2-ditetradec-7-enoyl-sn-glycerol 3-phosphate + Phosphatidylglycerol (ditetradec-7-enoyl, n-C14:1)  (periplasm)

73. Phosphatidate phosphatase (periplasmic, n-C14:1)
   H2O + 1,2-ditetradec-7-enoyl-sn-glycerol 3-phosphate → 1,2-Diacyl-sn-glycerol (ditetradec-7-enoyl, n-C14:1) + Phosphate  (periplasm)

74. Cardiolipin synthase (periplasmic, n-C16:1)
   2 Phosphatidylglycerol (dihexadec-9-enoyl, n-C16:1) ⇌ Cardiolipin (tetrahexadec-9-enoyl, n-C16:1) + Glycerol  (periplasm)
   Genes: BCAAOG_01986

75. Cardiolipin hydrolase (periplasm, n-C16:1)
   Cardiolipin (tetrahexadec-9-enoyl, n-C16:1) + H2O → H+ + 1,2-dihexadec-9-enoyl-sn-glycerol 3-phosphate + Phosphatidylglycerol (dihexadec-9-enoyl, n-C16:1)  (periplasm)

76. Phosphatidate phosphatase (periplasmic, n-C16:1)
   H2O + 1,2-dihexadec-9-enoyl-sn-glycerol 3-phosphate → 1,2-Diacyl-sn-glycerol (dihexadec-9-enoyl, n-C16:1) + Phosphate  (periplasm)

77. Phospholipase A2 (phosphatidate, n-C16:1) (periplasm)
   H2O + 1,2-dihexadec-9-enoyl-sn-glycerol 3-phosphate → 1-hexadec-9-enoyl-sn-glycerol 3-phosphate + H+ + Hexadecenoate (n-C16:1)  (periplasm)
   Genes: BCAAOG_01872

78. Lysophospholipase L1 (2-acylglycerophosphotidate, n-C16:1) (periplasm)
   1-hexadec-9-enoyl-sn-glycerol 3-phosphate + H2O → Glycerol 3-phosphate + H+ + Hexadecenoate (n-C16:1)  (periplasm)
   Genes: BCAAOG_00326

79. Phospholipase A1 (phosphatidylglycerol, n-C16:1) (periplasm)
   H2O + Phosphatidylglycerol (dihexadec-9-enoyl, n-C16:1) → 2-Acyl-sn-glycero-3-phosphoglycerol (n-C16:1) + H+ + Hexadecenoate (n-C16:1)  (periplasm)
   Genes: BCAAOG_01872

80. Phospholipase A2 (phosphatidylglycerol, n-C16:1) (periplasm)
   H2O + Phosphatidylglycerol (dihexadec-9-enoyl, n-C16:1) → 1-Acyl-sn-glycero-3-phosphoglycerol (n-C16:1) + H+ + Hexadecenoate (n-C16:1)  (periplasm)
   Genes: BCAAOG_01872

81. Lysophospholipase L1 (2-acylglycerophosphoglycerol, n-C16:1) (periplasm)
   1-Acyl-sn-glycero-3-phosphoglycerol (n-C16:1) + H2O → Glycerophosphoglycerol + H+ + Hexadecenoate (n-C16:1)  (periplasm)
   Genes: BCAAOG_00326

82. Cardiolipin synthase (periplasmic, n-C18:0)
   2 Phosphatidylglycerol (dioctadecanoyl, n-C18:0) ⇌ Cardiolipin (tetraoctadecanoyl, n-C18:0) + Glycerol  (periplasm)
   Genes: BCAAOG_01986

83. Cardiolipin hydrolase (periplasm, n-C18:0)
   Cardiolipin (tetraoctadecanoyl, n-C18:0) + H2O → H+ + 1,2-dioctadecanoyl-sn-glycerol 3-phosphate + Phosphatidylglycerol (dioctadecanoyl, n-C18:0)  (periplasm)

84. Phosphatidate phosphatase (periplasmic, n-C18:0)
   H2O + 1,2-dioctadecanoyl-sn-glycerol 3-phosphate → 1,2-Diacyl-sn-glycerol (dioctadecanoyl, n-C18:0) + Phosphate  (periplasm)

85. Phospholipase A1 (phosphatidylglycerol, n-C18:0) (periplasm)
   H2O + Phosphatidylglycerol (dioctadecanoyl, n-C18:0) → 2-Acyl-sn-glycero-3-phosphoglycerol (n-C18:0) + H+ + Octadecanoate (n-C18:0)  (periplasm)
   Genes: BCAAOG_01872

86. Phosphatidylglycerol phosphate phosphatase (periplasm, n-C14:0)
   H2O + Phosphatidylglycerophosphate (ditetradecanoyl, n-C14:0) → Phosphatidylglycerol (ditetradecanoyl, n-C14:0) + Phosphate  (periplasm)

87. Phosphatidylglycerol phosphate phosphatase (periplasm, n-C14:1)
   H2O + Phosphatidylglycerophosphate (ditetradec-7-enoyl, n-C14:1) → Phosphatidylglycerol (ditetradec-7-enoyl, n-C14:1) + Phosphate  (periplasm)

88. Phosphatidylglycerol phosphate phosphatase (periplasm, n-C16:0), EC 3.1.3.27
   H2O + Phosphatidylglycerophosphate (dihexadecanoyl, n-C16:0) → Phosphatidylglycerol (dihexadecanoyl, n-C16:0) + Phosphate  (periplasm)

89. Phospholipase A1 (phosphatidylglycerol, n-C16:0) (periplasm)
   H2O + Phosphatidylglycerol (dihexadecanoyl, n-C16:0) → 2-Acyl-sn-glycero-3-phosphoglycerol (n-C16:0) + H+ + Hexadecanoate (n-C16:0)  (periplasm)
   Genes: BCAAOG_01872

90. Phospholipase A2 (phosphatidylglycerol, n-C16:0) (periplasm)
   H2O + Phosphatidylglycerol (dihexadecanoyl, n-C16:0) → 1-Acyl-sn-glycero-3-phosphoglycerol (n-C16:0) + H+ + Hexadecanoate (n-C16:0)  (periplasm)
   Genes: BCAAOG_01872

91. Lysophospholipase L1 (2-acylglycerophosphoglycerol, n-C16:0) (periplasm)
   1-Acyl-sn-glycero-3-phosphoglycerol (n-C16:0) + H2O → Glycerophosphoglycerol + H+ + Hexadecanoate (n-C16:0)  (periplasm)
   Genes: BCAAOG_00326

92. Phosphatidylglycerol phosphate phosphatase (periplasm, n-C16:1), EC 3.1.3.27
   H2O + Phosphatidylglycerophosphate (dihexadec-9-enoyl, n-C16:1) → Phosphatidylglycerol (dihexadec-9-enoyl, n-C16:1) + Phosphate  (periplasm)

93. Phosphatidylglycerol phosphate phosphatase (periplasm, n-C18:0), EC 3.1.3.27
   H2O + Phosphatidylglycerophosphate (dioctadecanoyl, n-C18:0) → Phosphatidylglycerol (dioctadecanoyl, n-C18:0) + Phosphate  (periplasm)

94. Phosphatidylglycerol phosphate phosphatase (periplasm, n-C18:1), EC 3.1.3.27
   H2O + Phosphatidylglycerophosphate (dioctadec-11-enoyl, n-C18:1) → Phosphatidylglycerol (dioctadec-11-enoyl, n-C18:1) + Phosphate  (periplasm)

95. Phospholipase A1 (phosphatidylglycerol, n-C18:1) (periplasm)
   H2O + Phosphatidylglycerol (dioctadec-11-enoyl, n-C18:1) → 2-Acyl-sn-glycero-3-phosphoglycerol (n-C18:1) + H+ + Octadecenoate (n-C18:1)  (periplasm)
   Genes: BCAAOG_01872

96. Phospholipase A2 (phosphatidylglycerol, n-C18:1) (periplasm)
   H2O + Phosphatidylglycerol (dioctadec-11-enoyl, n-C18:1) → 1-Acyl-sn-glycero-3-phosphoglycerol (n-C18:1) + H+ + Octadecenoate (n-C18:1)  (periplasm)
   Genes: BCAAOG_01872

97. Lysophospholipase L1  2 acylglycerophosphoglycerol  n C181   periplasm
   1-Acyl-sn-glycero-3-phosphoglycerol (n-C18:1) + H2O → Glycerophosphoglycerol + H+ + Vaccenic acid  (periplasm)
   Genes: BCAAOG_00326

98. Lysophospholipase L1 (2-acylglycerophosphoglycerol, n-C18:1) (periplasm)
   1-Acyl-sn-glycero-3-phosphoglycerol (n-C18:1) + H2O → Glycerophosphoglycerol + H+ + Octadecenoate (n-C18:1)  (periplasm)
   Genes: BCAAOG_00326

99. Phospholipase A1 (phosphatidylethanolamine, n-C12:0) (periplasm)
   H2O + Phosphatidylethanolamine (didodecanoyl, n-C12:0) → 2-Acyl-sn-glycero-3-phosphoethanolamine (n-C12:0) + Dodecanoate (n-C12:0) + H+  (periplasm)
   Genes: BCAAOG_01872

100. Phospholipase A1 (phosphatidylethanolamine, n-C14:0) (periplasm)
   H2O + Phosphatidylethanolamine (ditetradecanoyl, n-C14:0) → 2-Acyl-sn-glycero-3-phosphoethanolamine (n-C14:0) + H+ + Tetradecanoate (n-C14:0)  (periplasm)
   Genes: BCAAOG_01872

101. Phospholipase A1 (phosphatidylethanolamine, n-C14:1) (periplasm)
   H2O + Phosphatidylethanolamine (ditetradec-7-enoyl, n-C14:1) → 2-Acyl-sn-glycero-3-phosphoethanolamine (n-C14:1) + H+ + Tetradecenoate (n-C14:1)  (periplasm)
   Genes: BCAAOG_01872

102. Phospholipase A1 (phosphatidylethanolamine, n-C16:0) (periplasm), EC 3.1.1.32
   H2O + Phosphatidylethanolamine (dihexadecanoyl, n-C16:0) → 2-Acyl-sn-glycero-3-phosphoethanolamine (n-C16:0) + H+ + Hexadecanoate (n-C16:0)  (periplasm)
   Genes: BCAAOG_01872

103. Phospholipase A1 (phosphatidylethanolamine, n-C16:1) (periplasm)
   H2O + Phosphatidylethanolamine (dihexadec-9enoyl, n-C16:1) → 2-Acyl-sn-glycero-3-phosphoethanolamine (n-C16:1) + H+ + Hexadecenoate (n-C16:1)  (periplasm)
   Genes: BCAAOG_01872

104. Phospholipase A1 (phosphatidylethanolamine, n-C18:0) (periplasm), EC 3.1.1.32
   H2O + Phosphatidylethanolamine (dioctadecanoyl, n-C18:0) → 2-Acyl-sn-glycero-3-phosphoethanolamine (n-C18:0) + H+ + Octadecanoate (n-C18:0)  (periplasm)
   Genes: BCAAOG_01872

105. Phospholipase A1 (phosphatidylethanolamine, n-C18:1) (periplasm)
   H2O + Phosphatidylethanolamine (dioctadec-11-enoyl, n-C18:1) → 2-Acyl-sn-glycero-3-phosphoethanolamine (n-C18:1) + H+ + Octadecenoate (n-C18:1)  (periplasm)
   Genes: BCAAOG_01872

106. Phospholipase A2 (phosphatidate, n-C16:0) (periplasm), EC 3.1.1.4
   H2O + 1,2-dihexadecanoyl-sn-glycerol 3-phosphate → 1-hexadecanoyl-sn-glycerol 3-phosphate + H+ + Hexadecanoate (n-C16:0)  (periplasm)
   Genes: BCAAOG_01872

107. Lysophospholipase L1 (2-acylglycerophosphotidate, n-C16:0) (periplasm), EC 3.1.1.5
   1-hexadecanoyl-sn-glycerol 3-phosphate + H2O → Glycerol 3-phosphate + H+ + Hexadecanoate (n-C16:0)  (periplasm)
   Genes: BCAAOG_00326

108. Phospholipase A2 (phosphatidate, n-C18:1) (periplasm)
   H2O + 1,2-dioctadec-11-enoyl-sn-glycerol 3-phosphate → 1-octadec-11-enoyl-sn-glycerol 3-phosphate + H+ + Octadecenoate (n-C18:1)  (periplasm)
   Genes: BCAAOG_01872

109. Lysophospholipase L1 (2-acylglycerophosphotidate, n-C18:1) (periplasm)
   1-octadec-11-enoyl-sn-glycerol 3-phosphate + H2O → Glycerol 3-phosphate + H+ + Octadecenoate (n-C18:1)  (periplasm)
   Genes: BCAAOG_00326

110. Phospholipase A2 (phosphatidylethanolamine, n-C16:0) (periplasm)
   H2O + Phosphatidylethanolamine (dihexadecanoyl, n-C16:0) → 1-Acyl-sn-glycero-3-phosphoethanolamine (n-C16:0) + H+ + Hexadecanoate (n-C16:0)  (periplasm)
   Genes: BCAAOG_01872

111. Lysophospholipase L1 (2-acylglycerophosphoethanolamine, n-C16:0) (periplasm)
   1-Acyl-sn-glycero-3-phosphoethanolamine (n-C16:0) + H2O → Sn-Glycero-3-phosphoethanolamine + H+ + Hexadecanoate (n-C16:0)  (periplasm)
   Genes: BCAAOG_00326

112. Phospholipase A2 (phosphatidylethanolamine, n-C16:1) (periplasm)
   H2O + Phosphatidylethanolamine (dihexadec-9enoyl, n-C16:1) → 1-Acyl-sn-glycero-3-phosphoethanolamine (n-C16:1) + H+ + Hexadecenoate (n-C16:1)  (periplasm)
   Genes: BCAAOG_01872

113. Lysophospholipase L1 (2-acylglycerophosphoethanolamine, n-C16:1) (periplasm)
   1-Acyl-sn-glycero-3-phosphoethanolamine (n-C16:1) + H2O → Sn-Glycero-3-phosphoethanolamine + H+ + Hexadecenoate (n-C16:1)  (periplasm)
   Genes: BCAAOG_00326

114. Phospholipase A2 (phosphatidylethanolamine, n-C18:1) (periplasm)
   H2O + Phosphatidylethanolamine (dioctadec-11-enoyl, n-C18:1) → 1-Acyl-sn-glycero-3-phosphoethanolamine (n-C18:1) + H+ + Octadecenoate (n-C18:1)  (periplasm)
   Genes: BCAAOG_01872

115. Lysophospholipase L1  2 acylglycerophosphoethanolamine  n C181   periplasm
   1-Acyl-sn-glycero-3-phosphoethanolamine (n-C18:1) + H2O → Sn-Glycero-3-phosphoethanolamine + H+ + Vaccenic acid  (periplasm)
   Genes: BCAAOG_00326

116. Lysophospholipase L1 (2-acylglycerophosphoethanolamine, n-C18:1) (periplasm)
   1-Acyl-sn-glycero-3-phosphoethanolamine (n-C18:1) + H2O → Sn-Glycero-3-phosphoethanolamine + H+ + Octadecenoate (n-C18:1)  (periplasm)
   Genes: BCAAOG_00326

Subsystem: Glycerophospholipid metabolism